CoA synthesis in Staphylococcus epidermidis NIHLM087
Subsystem of AGORA2 Staphylococcus epidermidis NIHLM087, a genome-scale metabolic model of Staphylococcus epidermidis NIHLM087, version 2.01. It holds 12 reactions and 13 genes.

- apoprotein + CoA => acyl carrier protein + H+ + adenosine 3,5-bismonophosphate(4-) in the cytosol. acyl-carrier protein synthase (EC 2.7.8.7), encoded by HMPREF9993_RS11025 or (HMPREF9993_RS09245 or WP_002493813.1).
- ATP + pantetheine <=> ADP + H+ + Pantetheine 4-phosphate in the cytosol. ATP:Pantothenate 4-Phosphotransferase (EC 2.7.1.33), encoded by 979201.3.2137_8.peg.
- ATP + H+ + Pantetheine 4-phosphate => Dephospho-CoA + Diphosphate in the cytosol. Phosphopantetheine Adenylyltransferase (Ec 2.7.7.3), encoded by 979201.3.422_15.peg.
- ATP + Dephospho-CoA => ADP + CoA + H+ in the cytosol. Dephospho Coenzyme A Kinase (EC 2.7.1.24), encoded by 979201.3.1497_12.peg.
- 2-Dehydropantoate <=> 3-methyl-2-oxobutanoate + formaldehyde in the cytosol. 2 dehydropantoate formaldehyde lyase 3 methyl 2 oxobutanoate forming, encoded by HMPREF9993_RS00075.
- 3-methyl-2-oxobutanoate + H2O + 5,10-Methylenetetrahydrofolate => 2-Dehydropantoate + 5,6,7,8-Tetrahydrofolate in the cytosol. 3-methyl-2-oxobutanoate hydroxymethyltransferase (EC 2.1.2.11), encoded by 979201.3.1852.peg.
- 2-Dehydropantoate + H+ + NADPH => NADP+ + (R)-Pantoate in the cytosol. 2-dehydropantoate 2-reductase (EC 1.1.1.169), encoded by 979201.3.1153.peg or 979201.3.1851.peg.
- beta-alanine + ATP + (R)-Pantoate => AMP + H+ + (R)-Pantothenate + Diphosphate in the cytosol. pantothenate synthase (EC 6.3.2.1), encoded by 979201.3.1853.peg.
- ATP + (R)-Pantothenate => D-4-Phosphopantothenate + ADP + H+ in the cytosol. Pantothenate Kinase (EC 2.7.1.33), encoded by 979201.3.2137_8.peg.
- D-4-Phosphopantothenate + ATP + L-cysteine => N-((R)-4-Phosphopantothenoyl)-L-cysteine + AMP + H+ + Diphosphate in the cytosol. Phosphopantothenate-Cysteine Ligase (EC 6.3.2.-, 6.3.2.5), encoded by HMPREF9993_RS02615.
- N-((R)-4-Phosphopantothenoyl)-L-cysteine + H+ => CO2 + Pantetheine 4-phosphate in the cytosol. Phosphopantothenoylcysteine Decarboxylase (EC 4.1.1.36), encoded by 979201.3.519.peg.
- D-4-Phosphopantothenate + CTP + L-cysteine => N-((R)-4-Phosphopantothenoyl)-L-cysteine + CMP + H+ + Diphosphate in the cytosol. (R)-4-Phosphopantothenate:L-Cysteine Ligase Ec:6.3.2.5, encoded by 979201.3.519.peg.

Genes: HMPREF9993_RS00075, HMPREF9993_RS11025, HMPREF9993_RS09245, WP_002493813.1, 979201.3.1497_12.peg, 979201.3.1153.peg, 979201.3.1851.peg, 979201.3.1852.peg, 979201.3.1853.peg, 979201.3.2137_8.peg, 979201.3.519.peg, HMPREF9993_RS02615, 979201.3.422_15.peg